Cysteine Metabolism in Campylobacter jejuni subsp jejuni NCTC 11168 ATCC 700819
Subsystem of EMBL GEMs Campylobacter jejuni subsp jejuni NCTC 11168 ATCC 700819, a genome-scale metabolic model of Campylobacter jejuni subsp jejuni NCTC 11168 ATCC 700819. It holds 9 reactions and 8 genes.
The model file names no subsystems; reactions are grouped by the subsystem or pathway that their identifiers have in BiGG, VMH, KEGG or MetaCyc, so a group may be only a fragment of its pathway.

1. Alanyl aminopeptidase (cys-gly) (AMPTASECG), EC 3.4.13.18
   Cys-Gly + H2O => L-Cysteine + Glycine  (cytosol)
   Genes: YP_002344327.1 or YP_002344375.1

2. Cysteine synthase  Thiosulfate (AHSERL4), EC 2.5.1.47, 2.5.1.49, 4.2.99.8
   O-Acetyl-L-serine + Reduced thioredoxin + Thiosulfate <=> Acetate + L-Cysteine + H+ + Sulfite + Oxidized thioredoxin  (cytosol)
   Genes: YP_002344310.1

3. 3',5'-bisphosphate nucleotidase (BPNT), EC 3.1.3.7
   H2O + Adenosine 3',5'-bisphosphate => AMP + Phosphate  (cytosol)
   Genes: YP_002345048.1

4. Sulfate adenyltransferase (SADT2), EC 2.7.7.4
   ATP + GTP + H2O + Sulfate => Adenosine 5'-phosphosulfate + GDP + Phosphate + Diphosphate  (cytosol)
   Genes: YP_002343904.1

5. Adenylyl-sulfate kinase (ADSK), EC 2.7.1.25
   Adenosine 5'-phosphosulfate + ATP => ADP + H+ + 3'-Phosphoadenylyl sulfate  (cytosol)
   Genes: YP_002344798.1

6. Serine O-acetyltransferase (SERAT), EC 2.3.1.30
   Acetyl-CoA + L-Serine <=> O-Acetyl-L-serine + Coenzyme A  (cytosol)
   Genes: YP_002344170.1

7. Cysteine synthase (CYSS), EC 2.5.1.65
   O-Acetyl-L-serine + Hydrogen sulfide => Acetate + L-Cysteine + H+  (cytosol)
   Genes: YP_002344310.1

8. Cysteine synthase (CYSS_2), EC 2.5.1.47, 2.5.1.65
   O-Acetyl-L-serine + Hydrogen sulfide => Acetate + L-Cysteine  (cytosol)
   Genes: YP_002344310.1

9. O-acetyl-L-serine sulfhydrylase (SLCYSS), EC 2.5.1.47
   O-Acetyl-L-serine + Thiosulfate => Acetate + S-Sulfo-L-cysteine  (cytosol)
   Genes: YP_002343653.1 or YP_002344310.1